One subsystem of EMBL GEMs Dialister invisus DSM 15470, a genome-scale metabolic model of Dialister invisus DSM 15470: 4 reactions.
The model file names no subsystems; reactions are grouped by the subsystem or pathway that their identifiers have in BiGG, VMH, KEGG or MetaCyc, so a group may be only a fragment of its pathway.

- CoA + 4 H+ + O-Succinylbenzoyl-CoA ⇌ Succinyl-CoA + Benzoyl-CoA in the cytosol. Benzoylsuccinyl-CoA thiolase, no gene assigned.
- 4 H+ + Succinyl-CoA + Benzoate ⇌ Succinate + Benzoyl-CoA in the cytosol. Succinyl:benzoate CoA transferase, no gene assigned.
- NAD+ + Benzyl alcohol ⇌ H+ + NADH + Benzaldehyde in the cytosol. Benzyl alcohol dehydrogenase (EC 1.1.1.90), no gene assigned.
- H2O + NAD+ + Benzaldehyde → 2 H+ + NADH + Benzoate in the cytosol. Benzaldehyde dehydrogenase (EC 1.2.1.29), no gene assigned.

Subsystem: Aromatic Compound degradation